D-Glutamine and D-glutamate metabolism in [Clostridium] leptum
Subsystem of 1535.0 (lanl/friendlyNets), a genome-scale metabolic model of [Clostridium] leptum. It holds 3 reactions and 3 genes.
The model file names no subsystems; reactions are grouped by the subsystem or pathway that their identifiers have in BiGG, VMH, KEGG or MetaCyc, so a group may be only a fragment of its pathway.

1. UDP-N-acetylmuramate:L-alanine ligase (ADP-forming), EC 6.3.2.8
   UDP-MurNAc + ATP + L-Alanine -> UDP-N-acetylmuramoyl-L-alanine + ADP + Phosphate + H+  (cytosol)
   Genes: WP_117755481.1

2. UDP-N-acetylmuramoyl-L-alanine:D-glutamate ligase(ADP-forming), EC 6.3.2.9
   D-Glutamate + ATP + UDP-N-acetylmuramoyl-L-alanine -> ADP + Phosphate + H+ + UDP-N-acetylmuramoyl-L-alanyl-D-glutamate  (cytosol)
   Genes: WP_177827746.1

3. glutamate racemase, EC 5.1.1.3
   L-Glutamate <-> D-Glutamate  (cytosol)
   Genes: WP_003532443.1